Lactobacillus plantarum strain CLP0611 (Tjmoutinho/Lactobacillus): Geraniol degradation
Organism: Lactiplantibacillus plantarum
3 reactions and 1 gene.
The model file names no subsystems; reactions are grouped by the subsystem or pathway that their identifiers have in BiGG, VMH, KEGG or MetaCyc, so a group may be only a fragment of its pathway.

1. rxn07875, EC 1.2.1.-, 1.2.1.86
   H2O + NAD + Geranial <=> NADH + 2 H+ + Geranic acid  (cytosol)
   Genes: 1590_._386_._peg_._2217

2. rxn07876, EC 1.2.1.-
   H2O + NAD + (R)-(+)-Citronellal <=> NADH + 2 H+ + Citronellate  (cytosol)
   Genes: 1590_._386_._peg_._2217

3. rxn07885, EC 1.2.1.-
   H2O + NAD + (S)-(-)-Citronellal <=> NADH + 2 H+ + Citronellate  (cytosol)
   Genes: 1590_._386_._peg_._2217